# Apolipoprotein E (gene APOE, UniProt P02649, HMDBP01986, locus 19q13.2); also called Apo-E (part 23 of 36)

Organism: Homo sapiens

## Associated metabolites
TG(20:3(5Z,8Z,11Z)/18:4(6Z,9Z,12Z,15Z)/20:2n6) (PMID 22347399); TG(20:3(5Z,8Z,11Z)/18:4(6Z,9Z,12Z,15Z)/20:3n6) (PMID 22347399); TG(20:3(5Z,8Z,11Z)/18:4(6Z,9Z,12Z,15Z)/20:4(5Z,8Z,11Z,14Z)) (PMID 22347399); TG(20:3(5Z,8Z,11Z)/18:4(6Z,9Z,12Z,15Z)/22:2(13Z,16Z)) (PMID 22347399); TG(20:3(5Z,8Z,11Z)/18:4(6Z,9Z,12Z,15Z)/22:4(7Z,10Z,13Z,16Z)) (PMID 22347399); TG(20:3(5Z,8Z,11Z)/18:4(6Z,9Z,12Z,15Z)/22:5(4Z,7Z,10Z,13Z,16Z)) (PMID 22347399); TG(20:3(5Z,8Z,11Z)/18:4(6Z,9Z,12Z,15Z)/18:3(9Z,12Z,15Z)) (PMID 22347399); TG(20:3(5Z,8Z,11Z)/18:4(6Z,9Z,12Z,15Z)/18:4(6Z,9Z,12Z,15Z)) (PMID 22347399); TG(20:3(5Z,8Z,11Z)/18:4(6Z,9Z,12Z,15Z)/20:4(8Z,11Z,14Z,17Z)) (PMID 22347399); TG(20:3(5Z,8Z,11Z)/18:4(6Z,9Z,12Z,15Z)/20:5(5Z,8Z,11Z,14Z,17Z)) (PMID 22347399); TG(20:3(5Z,8Z,11Z)/18:4(6Z,9Z,12Z,15Z)/22:5(7Z,10Z,13Z,16Z,19Z)) (PMID 22347399); TG(20:3(5Z,8Z,11Z)/18:4(6Z,9Z,12Z,15Z)/22:6(4Z,7Z,10Z,13Z,16Z,19Z)) (PMID 22347399); TG(20:3(5Z,8Z,11Z)/18:4(6Z,9Z,12Z,15Z)/O-18:0) (PMID 22347399); TG(20:3(5Z,8Z,11Z)/20:4(8Z,11Z,14Z,17Z)/20:3(5Z,8Z,11Z)) (PMID 22347399); TG(20:3(5Z,8Z,11Z)/20:4(8Z,11Z,14Z,17Z)/22:1(13Z)) (PMID 22347399); TG(20:3(5Z,8Z,11Z)/20:4(8Z,11Z,14Z,17Z)/24:1(15Z)) (PMID 22347399); TG(20:3(5Z,8Z,11Z)/20:4(8Z,11Z,14Z,17Z)/18:2(9Z,12Z)) (PMID 22347399); TG(20:3(5Z,8Z,11Z)/20:4(8Z,11Z,14Z,17Z)/18:3(6Z,9Z,12Z)) (PMID 22347399); TG(20:3(5Z,8Z,11Z)/20:4(8Z,11Z,14Z,17Z)/20:2n6) (PMID 22347399); TG(20:3(5Z,8Z,11Z)/20:4(8Z,11Z,14Z,17Z)/20:3n6) (PMID 22347399); TG(20:3(5Z,8Z,11Z)/20:4(8Z,11Z,14Z,17Z)/20:4(5Z,8Z,11Z,14Z)) (PMID 22347399); TG(20:3(5Z,8Z,11Z)/20:4(8Z,11Z,14Z,17Z)/22:2(13Z,16Z)) (PMID 22347399); TG(20:3(5Z,8Z,11Z)/20:4(8Z,11Z,14Z,17Z)/22:4(7Z,10Z,13Z,16Z)) (PMID 22347399); TG(20:3(5Z,8Z,11Z)/20:4(8Z,11Z,14Z,17Z)/22:5(4Z,7Z,10Z,13Z,16Z)) (PMID 22347399); TG(20:3(5Z,8Z,11Z)/20:4(8Z,11Z,14Z,17Z)/18:3(9Z,12Z,15Z)) (PMID 22347399); TG(20:3(5Z,8Z,11Z)/20:4(8Z,11Z,14Z,17Z)/18:4(6Z,9Z,12Z,15Z)) (PMID 22347399); TG(20:3(5Z,8Z,11Z)/20:4(8Z,11Z,14Z,17Z)/20:4(8Z,11Z,14Z,17Z)) (PMID 22347399); TG(20:3(5Z,8Z,11Z)/20:4(8Z,11Z,14Z,17Z)/20:5(5Z,8Z,11Z,14Z,17Z)) (PMID 22347399); TG(20:3(5Z,8Z,11Z)/20:4(8Z,11Z,14Z,17Z)/22:5(7Z,10Z,13Z,16Z,19Z)) (PMID 22347399); TG(20:3(5Z,8Z,11Z)/20:4(8Z,11Z,14Z,17Z)/22:6(4Z,7Z,10Z,13Z,16Z,19Z)) (PMID 22347399); TG(20:3(5Z,8Z,11Z)/20:4(8Z,11Z,14Z,17Z)/O-18:0) (PMID 22347399); TG(20:3(5Z,8Z,11Z)/20:5(5Z,8Z,11Z,14Z,17Z)/20:3(5Z,8Z,11Z)) (PMID 22347399); TG(20:3(5Z,8Z,11Z)/20:5(5Z,8Z,11Z,14Z,17Z)/22:1(13Z)) (PMID 22347399); TG(20:3(5Z,8Z,11Z)/20:5(5Z,8Z,11Z,14Z,17Z)/24:1(15Z)) (PMID 22347399); TG(20:3(5Z,8Z,11Z)/20:5(5Z,8Z,11Z,14Z,17Z)/18:2(9Z,12Z)) (PMID 22347399); TG(20:3(5Z,8Z,11Z)/20:5(5Z,8Z,11Z,14Z,17Z)/18:3(6Z,9Z,12Z)) (PMID 22347399); TG(20:3(5Z,8Z,11Z)/20:5(5Z,8Z,11Z,14Z,17Z)/20:2n6) (PMID 22347399); TG(20:3(5Z,8Z,11Z)/20:5(5Z,8Z,11Z,14Z,17Z)/20:3n6) (PMID 22347399); TG(20:3(5Z,8Z,11Z)/20:5(5Z,8Z,11Z,14Z,17Z)/20:4(5Z,8Z,11Z,14Z)) (PMID 22347399); TG(20:3(5Z,8Z,11Z)/20:5(5Z,8Z,11Z,14Z,17Z)/22:2(13Z,16Z)) (PMID 22347399); TG(20:3(5Z,8Z,11Z)/20:5(5Z,8Z,11Z,14Z,17Z)/22:4(7Z,10Z,13Z,16Z)) (PMID 22347399); TG(20:3(5Z,8Z,11Z)/20:5(5Z,8Z,11Z,14Z,17Z)/22:5(4Z,7Z,10Z,13Z,16Z)) (PMID 22347399); TG(20:3(5Z,8Z,11Z)/20:5(5Z,8Z,11Z,14Z,17Z)/18:3(9Z,12Z,15Z)) (PMID 22347399); TG(20:3(5Z,8Z,11Z)/20:5(5Z,8Z,11Z,14Z,17Z)/18:4(6Z,9Z,12Z,15Z)) (PMID 22347399); TG(20:3(5Z,8Z,11Z)/20:5(5Z,8Z,11Z,14Z,17Z)/20:4(8Z,11Z,14Z,17Z)) (PMID 22347399); TG(20:3(5Z,8Z,11Z)/20:5(5Z,8Z,11Z,14Z,17Z)/20:5(5Z,8Z,11Z,14Z,17Z)) (PMID 22347399); TG(20:3(5Z,8Z,11Z)/20:5(5Z,8Z,11Z,14Z,17Z)/22:5(7Z,10Z,13Z,16Z,19Z)) (PMID 22347399); TG(20:3(5Z,8Z,11Z)/20:5(5Z,8Z,11Z,14Z,17Z)/22:6(4Z,7Z,10Z,13Z,16Z,19Z)) (PMID 22347399); TG(20:3(5Z,8Z,11Z)/20:5(5Z,8Z,11Z,14Z,17Z)/O-18:0) (PMID 22347399); TG(20:3(5Z,8Z,11Z)/22:5(7Z,10Z,13Z,16Z,19Z)/20:3(5Z,8Z,11Z)) (PMID 22347399); TG(20:3(5Z,8Z,11Z)/22:5(7Z,10Z,13Z,16Z,19Z)/22:1(13Z)) (PMID 22347399); TG(20:3(5Z,8Z,11Z)/22:5(7Z,10Z,13Z,16Z,19Z)/24:1(15Z)) (PMID 22347399); TG(20:3(5Z,8Z,11Z)/22:5(7Z,10Z,13Z,16Z,19Z)/18:2(9Z,12Z)) (PMID 22347399); TG(20:3(5Z,8Z,11Z)/22:5(7Z,10Z,13Z,16Z,19Z)/18:3(6Z,9Z,12Z)) (PMID 22347399); TG(20:3(5Z,8Z,11Z)/22:5(7Z,10Z,13Z,16Z,19Z)/20:2n6) (PMID 22347399); TG(20:3(5Z,8Z,11Z)/22:5(7Z,10Z,13Z,16Z,19Z)/20:3n6) (PMID 22347399); TG(20:3(5Z,8Z,11Z)/22:5(7Z,10Z,13Z,16Z,19Z)/20:4(5Z,8Z,11Z,14Z)) (PMID 22347399); TG(20:3(5Z,8Z,11Z)/22:5(7Z,10Z,13Z,16Z,19Z)/22:2(13Z,16Z)) (PMID 22347399); TG(20:3(5Z,8Z,11Z)/22:5(7Z,10Z,13Z,16Z,19Z)/22:4(7Z,10Z,13Z,16Z)) (PMID 22347399); TG(20:3(5Z,8Z,11Z)/22:5(7Z,10Z,13Z,16Z,19Z)/22:5(4Z,7Z,10Z,13Z,16Z)) (PMID 22347399); TG(20:3(5Z,8Z,11Z)/22:5(7Z,10Z,13Z,16Z,19Z)/18:3(9Z,12Z,15Z)) (PMID 22347399); TG(20:3(5Z,8Z,11Z)/22:5(7Z,10Z,13Z,16Z,19Z)/18:4(6Z,9Z,12Z,15Z)) (PMID 22347399); TG(20:3(5Z,8Z,11Z)/22:5(7Z,10Z,13Z,16Z,19Z)/20:4(8Z,11Z,14Z,17Z)) (PMID 22347399); TG(20:3(5Z,8Z,11Z)/22:5(7Z,10Z,13Z,16Z,19Z)/20:5(5Z,8Z,11Z,14Z,17Z)) (PMID 22347399); TG(20:3(5Z,8Z,11Z)/22:5(7Z,10Z,13Z,16Z,19Z)/22:5(7Z,10Z,13Z,16Z,19Z)) (PMID 22347399); TG(20:3(5Z,8Z,11Z)/22:5(7Z,10Z,13Z,16Z,19Z)/22:6(4Z,7Z,10Z,13Z,16Z,19Z)) (PMID 22347399); TG(20:3(5Z,8Z,11Z)/22:5(7Z,10Z,13Z,16Z,19Z)/O-18:0) (PMID 22347399); TG(20:3(5Z,8Z,11Z)/22:6(4Z,7Z,10Z,13Z,16Z,19Z)/20:3(5Z,8Z,11Z)) (PMID 22347399); TG(20:3(5Z,8Z,11Z)/22:6(4Z,7Z,10Z,13Z,16Z,19Z)/22:1(13Z)) (PMID 22347399); TG(20:3(5Z,8Z,11Z)/22:6(4Z,7Z,10Z,13Z,16Z,19Z)/24:1(15Z)) (PMID 22347399); TG(20:3(5Z,8Z,11Z)/22:6(4Z,7Z,10Z,13Z,16Z,19Z)/18:2(9Z,12Z)) (PMID 22347399); TG(20:3(5Z,8Z,11Z)/22:6(4Z,7Z,10Z,13Z,16Z,19Z)/18:3(6Z,9Z,12Z)) (PMID 22347399); TG(20:3(5Z,8Z,11Z)/22:6(4Z,7Z,10Z,13Z,16Z,19Z)/20:2n6) (PMID 22347399); TG(20:3(5Z,8Z,11Z)/22:6(4Z,7Z,10Z,13Z,16Z,19Z)/20:3n6) (PMID 22347399); TG(20:3(5Z,8Z,11Z)/22:6(4Z,7Z,10Z,13Z,16Z,19Z)/20:4(5Z,8Z,11Z,14Z)) (PMID 22347399); TG(20:3(5Z,8Z,11Z)/22:6(4Z,7Z,10Z,13Z,16Z,19Z)/22:2(13Z,16Z)) (PMID 22347399); TG(20:3(5Z,8Z,11Z)/22:6(4Z,7Z,10Z,13Z,16Z,19Z)/22:4(7Z,10Z,13Z,16Z)) (PMID 22347399); TG(20:3(5Z,8Z,11Z)/22:6(4Z,7Z,10Z,13Z,16Z,19Z)/22:5(4Z,7Z,10Z,13Z,16Z)) (PMID 22347399); TG(20:3(5Z,8Z,11Z)/22:6(4Z,7Z,10Z,13Z,16Z,19Z)/18:3(9Z,12Z,15Z)) (PMID 22347399); TG(20:3(5Z,8Z,11Z)/22:6(4Z,7Z,10Z,13Z,16Z,19Z)/18:4(6Z,9Z,12Z,15Z)) (PMID 22347399); TG(20:3(5Z,8Z,11Z)/22:6(4Z,7Z,10Z,13Z,16Z,19Z)/20:4(8Z,11Z,14Z,17Z)) (PMID 22347399); TG(20:3(5Z,8Z,11Z)/22:6(4Z,7Z,10Z,13Z,16Z,19Z)/20:5(5Z,8Z,11Z,14Z,17Z)) (PMID 22347399); TG(20:3(5Z,8Z,11Z)/22:6(4Z,7Z,10Z,13Z,16Z,19Z)/22:5(7Z,10Z,13Z,16Z,19Z)) (PMID 22347399); TG(20:3(5Z,8Z,11Z)/22:6(4Z,7Z,10Z,13Z,16Z,19Z)/22:6(4Z,7Z,10Z,13Z,16Z,19Z)) (PMID 22347399); TG(20:3(5Z,8Z,11Z)/22:6(4Z,7Z,10Z,13Z,16Z,19Z)/O-18:0) (PMID 22347399); TG(20:3(5Z,8Z,11Z)/O-18:0/20:3(5Z,8Z,11Z)) (PMID 22347399); TG(20:3(5Z,8Z,11Z)/O-18:0/22:1(13Z)) (PMID 22347399); TG(20:3(5Z,8Z,11Z)/O-18:0/24:1(15Z)) (PMID 22347399); TG(20:3(5Z,8Z,11Z)/O-18:0/18:2(9Z,12Z)) (PMID 22347399); TG(20:3(5Z,8Z,11Z)/O-18:0/18:3(6Z,9Z,12Z)) (PMID 22347399); TG(20:3(5Z,8Z,11Z)/O-18:0/20:2n6) (PMID 22347399); TG(20:3(5Z,8Z,11Z)/O-18:0/20:3n6) (PMID 22347399); TG(20:3(5Z,8Z,11Z)/O-18:0/20:4(5Z,8Z,11Z,14Z)) (PMID 22347399); TG(20:3(5Z,8Z,11Z)/O-18:0/22:2(13Z,16Z)) (PMID 22347399); TG(20:3(5Z,8Z,11Z)/O-18:0/22:4(7Z,10Z,13Z,16Z)) (PMID 22347399); TG(20:3(5Z,8Z,11Z)/O-18:0/22:5(4Z,7Z,10Z,13Z,16Z)) (PMID 22347399); TG(20:3(5Z,8Z,11Z)/O-18:0/18:3(9Z,12Z,15Z)) (PMID 22347399); TG(20:3(5Z,8Z,11Z)/O-18:0/18:4(6Z,9Z,12Z,15Z)) (PMID 22347399); TG(20:3(5Z,8Z,11Z)/O-18:0/20:4(8Z,11Z,14Z,17Z)) (PMID 22347399); TG(20:3(5Z,8Z,11Z)/O-18:0/20:5(5Z,8Z,11Z,14Z,17Z)) (PMID 22347399); TG(20:3(5Z,8Z,11Z)/O-18:0/22:5(7Z,10Z,13Z,16Z,19Z)) (PMID 22347399); TG(20:3(5Z,8Z,11Z)/O-18:0/22:6(4Z,7Z,10Z,13Z,16Z,19Z)) (PMID 22347399); TG(22:1(13Z)/14:0/22:1(13Z)) (PMID 22347399); TG(22:1(13Z)/14:0/24:1(15Z)) (PMID 22347399); TG(22:1(13Z)/14:0/18:2(9Z,12Z)) (PMID 22347399); TG(22:1(13Z)/14:0/18:3(6Z,9Z,12Z)) (PMID 22347399); TG(22:1(13Z)/14:0/20:2n6) (PMID 22347399); TG(22:1(13Z)/14:0/20:3n6) (PMID 22347399); TG(22:1(13Z)/14:0/20:4(5Z,8Z,11Z,14Z)) (PMID 22347399); TG(22:1(13Z)/14:0/22:2(13Z,16Z)) (PMID 22347399); TG(22:1(13Z)/14:0/22:4(7Z,10Z,13Z,16Z)) (PMID 22347399); TG(22:1(13Z)/14:0/22:5(4Z,7Z,10Z,13Z,16Z)) (PMID 22347399); TG(22:1(13Z)/14:0/18:3(9Z,12Z,15Z)) (PMID 22347399); TG(22:1(13Z)/14:0/18:4(6Z,9Z,12Z,15Z)) (PMID 22347399); TG(22:1(13Z)/14:0/20:4(8Z,11Z,14Z,17Z)) (PMID 22347399); TG(22:1(13Z)/14:0/20:5(5Z,8Z,11Z,14Z,17Z)) (PMID 22347399); TG(22:1(13Z)/14:0/22:5(7Z,10Z,13Z,16Z,19Z)) (PMID 22347399); TG(22:1(13Z)/14:0/22:6(4Z,7Z,10Z,13Z,16Z,19Z)) (PMID 22347399); TG(22:1(13Z)/14:0/O-18:0) (PMID 22347399); TG(22:1(13Z)/15:0/22:1(13Z)) (PMID 22347399); TG(22:1(13Z)/15:0/24:1(15Z)) (PMID 22347399); TG(22:1(13Z)/15:0/18:2(9Z,12Z)) (PMID 22347399); TG(22:1(13Z)/15:0/18:3(6Z,9Z,12Z)) (PMID 22347399); TG(22:1(13Z)/15:0/20:2n6) (PMID 22347399); TG(22:1(13Z)/15:0/20:3n6) (PMID 22347399); TG(22:1(13Z)/15:0/20:4(5Z,8Z,11Z,14Z)) (PMID 22347399); TG(22:1(13Z)/15:0/22:2(13Z,16Z)) (PMID 22347399); TG(22:1(13Z)/15:0/22:4(7Z,10Z,13Z,16Z)) (PMID 22347399); TG(22:1(13Z)/15:0/22:5(4Z,7Z,10Z,13Z,16Z)) (PMID 22347399); TG(22:1(13Z)/15:0/18:3(9Z,12Z,15Z)) (PMID 22347399); TG(22:1(13Z)/15:0/18:4(6Z,9Z,12Z,15Z)) (PMID 22347399); TG(22:1(13Z)/15:0/20:4(8Z,11Z,14Z,17Z)) (PMID 22347399); TG(22:1(13Z)/15:0/20:5(5Z,8Z,11Z,14Z,17Z)) (PMID 22347399); TG(22:1(13Z)/15:0/22:5(7Z,10Z,13Z,16Z,19Z)) (PMID 22347399); TG(22:1(13Z)/15:0/22:6(4Z,7Z,10Z,13Z,16Z,19Z)) (PMID 22347399); TG(22:1(13Z)/15:0/O-18:0) (PMID 22347399); TG(22:1(13Z)/16:0/22:1(13Z)) (PMID 22347399); TG(22:1(13Z)/16:0/24:1(15Z)) (PMID 22347399); TG(22:1(13Z)/16:0/18:2(9Z,12Z)) (PMID 22347399); TG(22:1(13Z)/16:0/18:3(6Z,9Z,12Z)) (PMID 22347399); TG(22:1(13Z)/16:0/20:2n6) (PMID 22347399); TG(22:1(13Z)/16:0/20:3n6) (PMID 22347399); TG(22:1(13Z)/16:0/20:4(5Z,8Z,11Z,14Z)) (PMID 22347399); TG(22:1(13Z)/16:0/22:2(13Z,16Z)) (PMID 22347399); TG(22:1(13Z)/16:0/22:4(7Z,10Z,13Z,16Z)) (PMID 22347399); TG(22:1(13Z)/16:0/22:5(4Z,7Z,10Z,13Z,16Z)) (PMID 22347399); TG(22:1(13Z)/16:0/18:3(9Z,12Z,15Z)) (PMID 22347399); TG(22:1(13Z)/16:0/18:4(6Z,9Z,12Z,15Z)) (PMID 22347399); TG(22:1(13Z)/16:0/20:4(8Z,11Z,14Z,17Z)) (PMID 22347399); TG(22:1(13Z)/16:0/20:5(5Z,8Z,11Z,14Z,17Z)) (PMID 22347399); TG(22:1(13Z)/16:0/22:5(7Z,10Z,13Z,16Z,19Z)) (PMID 22347399); TG(22:1(13Z)/16:0/22:6(4Z,7Z,10Z,13Z,16Z,19Z)) (PMID 22347399); TG(22:1(13Z)/16:0/O-18:0) (PMID 22347399); TG(22:1(13Z)/18:0/22:1(13Z)) (PMID 22347399); TG(22:1(13Z)/18:0/24:1(15Z)) (PMID 22347399); TG(22:1(13Z)/18:0/18:2(9Z,12Z)) (PMID 22347399); TG(22:1(13Z)/18:0/18:3(6Z,9Z,12Z)) (PMID 22347399); TG(22:1(13Z)/18:0/20:2n6) (PMID 22347399); TG(22:1(13Z)/18:0/20:3n6) (PMID 22347399); TG(22:1(13Z)/18:0/20:4(5Z,8Z,11Z,14Z)) (PMID 22347399); TG(22:1(13Z)/18:0/22:2(13Z,16Z)) (PMID 22347399); TG(22:1(13Z)/18:0/22:4(7Z,10Z,13Z,16Z)) (PMID 22347399); TG(22:1(13Z)/18:0/22:5(4Z,7Z,10Z,13Z,16Z)) (PMID 22347399); TG(22:1(13Z)/18:0/18:3(9Z,12Z,15Z)) (PMID 22347399); TG(22:1(13Z)/18:0/18:4(6Z,9Z,12Z,15Z)) (PMID 22347399); TG(22:1(13Z)/18:0/20:4(8Z,11Z,14Z,17Z)) (PMID 22347399); TG(22:1(13Z)/18:0/20:5(5Z,8Z,11Z,14Z,17Z)) (PMID 22347399); TG(22:1(13Z)/18:0/22:5(7Z,10Z,13Z,16Z,19Z)) (PMID 22347399); TG(22:1(13Z)/18:0/22:6(4Z,7Z,10Z,13Z,16Z,19Z)) (PMID 22347399); TG(22:1(13Z)/18:0/O-18:0) (PMID 22347399); TG(22:1(13Z)/20:0/22:1(13Z)) (PMID 22347399); TG(22:1(13Z)/20:0/24:1(15Z)) (PMID 22347399); TG(22:1(13Z)/20:0/18:2(9Z,12Z)) (PMID 22347399); TG(22:1(13Z)/20:0/18:3(6Z,9Z,12Z)) (PMID 22347399); TG(22:1(13Z)/20:0/20:2n6) (PMID 22347399); TG(22:1(13Z)/20:0/20:3n6) (PMID 22347399); TG(22:1(13Z)/20:0/20:4(5Z,8Z,11Z,14Z)) (PMID 22347399); TG(22:1(13Z)/20:0/22:2(13Z,16Z)) (PMID 22347399); TG(22:1(13Z)/20:0/22:4(7Z,10Z,13Z,16Z)) (PMID 22347399); TG(22:1(13Z)/20:0/22:5(4Z,7Z,10Z,13Z,16Z)) (PMID 22347399); TG(22:1(13Z)/20:0/18:3(9Z,12Z,15Z)) (PMID 22347399); TG(22:1(13Z)/20:0/18:4(6Z,9Z,12Z,15Z)) (PMID 22347399); TG(22:1(13Z)/20:0/20:4(8Z,11Z,14Z,17Z)) (PMID 22347399); TG(22:1(13Z)/20:0/20:5(5Z,8Z,11Z,14Z,17Z)) (PMID 22347399); TG(22:1(13Z)/20:0/22:5(7Z,10Z,13Z,16Z,19Z)) (PMID 22347399); TG(22:1(13Z)/20:0/22:6(4Z,7Z,10Z,13Z,16Z,19Z)) (PMID 22347399); TG(22:1(13Z)/20:0/O-18:0) (PMID 22347399); TG(22:1(13Z)/22:0/22:1(13Z)) (PMID 22347399); TG(22:1(13Z)/22:0/24:1(15Z)) (PMID 22347399); TG(22:1(13Z)/22:0/18:2(9Z,12Z)) (PMID 22347399); TG(22:1(13Z)/22:0/18:3(6Z,9Z,12Z)) (PMID 22347399); TG(22:1(13Z)/22:0/20:2n6) (PMID 22347399); TG(22:1(13Z)/22:0/20:3n6) (PMID 22347399); TG(22:1(13Z)/22:0/20:4(5Z,8Z,11Z,14Z)) (PMID 22347399); TG(22:1(13Z)/22:0/22:2(13Z,16Z)) (PMID 22347399); TG(22:1(13Z)/22:0/22:4(7Z,10Z,13Z,16Z)) (PMID 22347399); TG(22:1(13Z)/22:0/22:5(4Z,7Z,10Z,13Z,16Z)) (PMID 22347399); TG(22:1(13Z)/22:0/18:3(9Z,12Z,15Z)) (PMID 22347399); TG(22:1(13Z)/22:0/18:4(6Z,9Z,12Z,15Z)) (PMID 22347399); TG(22:1(13Z)/22:0/20:4(8Z,11Z,14Z,17Z)) (PMID 22347399); TG(22:1(13Z)/22:0/20:5(5Z,8Z,11Z,14Z,17Z)) (PMID 22347399); TG(22:1(13Z)/22:0/22:5(7Z,10Z,13Z,16Z,19Z)) (PMID 22347399); TG(22:1(13Z)/22:0/22:6(4Z,7Z,10Z,13Z,16Z,19Z)) (PMID 22347399); TG(22:1(13Z)/22:0/O-18:0) (PMID 22347399); TG(22:1(13Z)/24:0/22:1(13Z)) (PMID 22347399); TG(22:1(13Z)/24:0/24:1(15Z)) (PMID 22347399); TG(22:1(13Z)/24:0/18:2(9Z,12Z)) (PMID 22347399); TG(22:1(13Z)/24:0/18:3(6Z,9Z,12Z)) (PMID 22347399); TG(22:1(13Z)/24:0/20:2n6) (PMID 22347399); TG(22:1(13Z)/24:0/20:3n6) (PMID 22347399); TG(22:1(13Z)/24:0/20:4(5Z,8Z,11Z,14Z)) (PMID 22347399); TG(22:1(13Z)/24:0/22:2(13Z,16Z)) (PMID 22347399); TG(22:1(13Z)/24:0/22:4(7Z,10Z,13Z,16Z)) (PMID 22347399); TG(22:1(13Z)/24:0/22:5(4Z,7Z,10Z,13Z,16Z)) (PMID 22347399); TG(22:1(13Z)/24:0/18:3(9Z,12Z,15Z)) (PMID 22347399); TG(22:1(13Z)/24:0/18:4(6Z,9Z,12Z,15Z)) (PMID 22347399); TG(22:1(13Z)/24:0/20:4(8Z,11Z,14Z,17Z)) (PMID 22347399); TG(22:1(13Z)/24:0/20:5(5Z,8Z,11Z,14Z,17Z)) (PMID 22347399); TG(22:1(13Z)/24:0/22:5(7Z,10Z,13Z,16Z,19Z)) (PMID 22347399); TG(22:1(13Z)/24:0/22:6(4Z,7Z,10Z,13Z,16Z,19Z)) (PMID 22347399); TG(22:1(13Z)/24:0/O-18:0) (PMID 22347399); TG(22:1(13Z)/14:1(9Z)/22:1(13Z)) (PMID 22347399); TG(22:1(13Z)/14:1(9Z)/24:1(15Z)) (PMID 22347399); TG(22:1(13Z)/14:1(9Z)/18:2(9Z,12Z)) (PMID 22347399); TG(22:1(13Z)/14:1(9Z)/18:3(6Z,9Z,12Z)) (PMID 22347399); TG(22:1(13Z)/14:1(9Z)/20:2n6) (PMID 22347399); TG(22:1(13Z)/14:1(9Z)/20:3n6) (PMID 22347399); TG(22:1(13Z)/14:1(9Z)/20:4(5Z,8Z,11Z,14Z)) (PMID 22347399); TG(22:1(13Z)/14:1(9Z)/22:2(13Z,16Z)) (PMID 22347399); TG(22:1(13Z)/14:1(9Z)/22:4(7Z,10Z,13Z,16Z)) (PMID 22347399); TG(22:1(13Z)/14:1(9Z)/22:5(4Z,7Z,10Z,13Z,16Z)) (PMID 22347399); TG(22:1(13Z)/14:1(9Z)/18:3(9Z,12Z,15Z)) (PMID 22347399); TG(22:1(13Z)/14:1(9Z)/18:4(6Z,9Z,12Z,15Z)) (PMID 22347399); TG(22:1(13Z)/14:1(9Z)/20:4(8Z,11Z,14Z,17Z)) (PMID 22347399); TG(22:1(13Z)/14:1(9Z)/20:5(5Z,8Z,11Z,14Z,17Z)) (PMID 22347399); TG(22:1(13Z)/14:1(9Z)/22:5(7Z,10Z,13Z,16Z,19Z)) (PMID 22347399); TG(22:1(13Z)/14:1(9Z)/22:6(4Z,7Z,10Z,13Z,16Z,19Z)) (PMID 22347399); TG(22:1(13Z)/14:1(9Z)/O-18:0) (PMID 22347399); TG(22:1(13Z)/16:1(9Z)/22:1(13Z)) (PMID 22347399); TG(22:1(13Z)/16:1(9Z)/24:1(15Z)) (PMID 22347399); TG(22:1(13Z)/16:1(9Z)/18:2(9Z,12Z)) (PMID 22347399); TG(22:1(13Z)/16:1(9Z)/18:3(6Z,9Z,12Z)) (PMID 22347399); TG(22:1(13Z)/16:1(9Z)/20:2n6) (PMID 22347399); TG(22:1(13Z)/16:1(9Z)/20:3n6) (PMID 22347399); TG(22:1(13Z)/16:1(9Z)/20:4(5Z,8Z,11Z,14Z)) (PMID 22347399); TG(22:1(13Z)/16:1(9Z)/22:2(13Z,16Z)) (PMID 22347399); TG(22:1(13Z)/16:1(9Z)/22:4(7Z,10Z,13Z,16Z)) (PMID 22347399); TG(22:1(13Z)/16:1(9Z)/22:5(4Z,7Z,10Z,13Z,16Z)) (PMID 22347399); TG(22:1(13Z)/16:1(9Z)/18:3(9Z,12Z,15Z)) (PMID 22347399); TG(22:1(13Z)/16:1(9Z)/18:4(6Z,9Z,12Z,15Z)) (PMID 22347399); TG(22:1(13Z)/16:1(9Z)/20:4(8Z,11Z,14Z,17Z)) (PMID 22347399); TG(22:1(13Z)/16:1(9Z)/20:5(5Z,8Z,11Z,14Z,17Z)) (PMID 22347399); TG(22:1(13Z)/16:1(9Z)/22:5(7Z,10Z,13Z,16Z,19Z)) (PMID 22347399); TG(22:1(13Z)/16:1(9Z)/22:6(4Z,7Z,10Z,13Z,16Z,19Z)) (PMID 22347399); TG(22:1(13Z)/16:1(9Z)/O-18:0) (PMID 22347399); TG(22:1(13Z)/18:1(11Z)/22:1(13Z)) (PMID 22347399); TG(22:1(13Z)/18:1(11Z)/24:1(15Z)) (PMID 22347399); TG(22:1(13Z)/18:1(11Z)/18:2(9Z,12Z)) (PMID 22347399); TG(22:1(13Z)/18:1(11Z)/18:3(6Z,9Z,12Z)) (PMID 22347399); TG(22:1(13Z)/18:1(11Z)/20:2n6) (PMID 22347399); TG(22:1(13Z)/18:1(11Z)/20:3n6) (PMID 22347399); TG(22:1(13Z)/18:1(11Z)/20:4(5Z,8Z,11Z,14Z)) (PMID 22347399); TG(22:1(13Z)/18:1(11Z)/22:2(13Z,16Z)) (PMID 22347399); TG(22:1(13Z)/18:1(11Z)/22:4(7Z,10Z,13Z,16Z)) (PMID 22347399); TG(22:1(13Z)/18:1(11Z)/22:5(4Z,7Z,10Z,13Z,16Z)) (PMID 22347399); TG(22:1(13Z)/18:1(11Z)/18:3(9Z,12Z,15Z)) (PMID 22347399); TG(22:1(13Z)/18:1(11Z)/18:4(6Z,9Z,12Z,15Z)) (PMID 22347399); TG(22:1(13Z)/18:1(11Z)/20:4(8Z,11Z,14Z,17Z)) (PMID 22347399); TG(22:1(13Z)/18:1(11Z)/20:5(5Z,8Z,11Z,14Z,17Z)) (PMID 22347399); TG(22:1(13Z)/18:1(11Z)/22:5(7Z,10Z,13Z,16Z,19Z)) (PMID 22347399); TG(22:1(13Z)/18:1(11Z)/22:6(4Z,7Z,10Z,13Z,16Z,19Z)) (PMID 22347399); TG(22:1(13Z)/18:1(11Z)/O-18:0) (PMID 22347399); TG(22:1(13Z)/18:1(9Z)/22:1(13Z)) (PMID 22347399); TG(22:1(13Z)/18:1(9Z)/24:1(15Z)) (PMID 22347399); TG(22:1(13Z)/18:1(9Z)/18:2(9Z,12Z)) (PMID 22347399); TG(22:1(13Z)/18:1(9Z)/18:3(6Z,9Z,12Z)) (PMID 22347399); TG(22:1(13Z)/18:1(9Z)/20:2n6) (PMID 22347399); TG(22:1(13Z)/18:1(9Z)/20:3n6) (PMID 22347399); TG(22:1(13Z)/18:1(9Z)/20:4(5Z,8Z,11Z,14Z)) (PMID 22347399); TG(22:1(13Z)/18:1(9Z)/22:2(13Z,16Z)) (PMID 22347399); TG(22:1(13Z)/18:1(9Z)/22:4(7Z,10Z,13Z,16Z)) (PMID 22347399); TG(22:1(13Z)/18:1(9Z)/22:5(4Z,7Z,10Z,13Z,16Z)) (PMID 22347399); TG(22:1(13Z)/18:1(9Z)/18:3(9Z,12Z,15Z)) (PMID 22347399); TG(22:1(13Z)/18:1(9Z)/18:4(6Z,9Z,12Z,15Z)) (PMID 22347399); TG(22:1(13Z)/18:1(9Z)/20:4(8Z,11Z,14Z,17Z)) (PMID 22347399); TG(22:1(13Z)/18:1(9Z)/20:5(5Z,8Z,11Z,14Z,17Z)) (PMID 22347399); TG(22:1(13Z)/18:1(9Z)/22:5(7Z,10Z,13Z,16Z,19Z)) (PMID 22347399); TG(22:1(13Z)/18:1(9Z)/22:6(4Z,7Z,10Z,13Z,16Z,19Z)) (PMID 22347399); TG(22:1(13Z)/18:1(9Z)/O-18:0) (PMID 22347399); TG(22:1(13Z)/20:1(11Z)/22:1(13Z)) (PMID 22347399); TG(22:1(13Z)/20:1(11Z)/24:1(15Z)) (PMID 22347399); TG(22:1(13Z)/20:1(11Z)/18:2(9Z,12Z)) (PMID 22347399); TG(22:1(13Z)/20:1(11Z)/18:3(6Z,9Z,12Z)) (PMID 22347399); TG(22:1(13Z)/20:1(11Z)/20:2n6) (PMID 22347399); TG(22:1(13Z)/20:1(11Z)/20:3n6) (PMID 22347399); TG(22:1(13Z)/20:1(11Z)/20:4(5Z,8Z,11Z,14Z)) (PMID 22347399); TG(22:1(13Z)/20:1(11Z)/22:2(13Z,16Z)) (PMID 22347399); TG(22:1(13Z)/20:1(11Z)/22:4(7Z,10Z,13Z,16Z)) (PMID 22347399); TG(22:1(13Z)/20:1(11Z)/22:5(4Z,7Z,10Z,13Z,16Z)) (PMID 22347399); TG(22:1(13Z)/20:1(11Z)/18:3(9Z,12Z,15Z)) (PMID 22347399); TG(22:1(13Z)/20:1(11Z)/18:4(6Z,9Z,12Z,15Z)) (PMID 22347399); TG(22:1(13Z)/20:1(11Z)/20:4(8Z,11Z,14Z,17Z)) (PMID 22347399); TG(22:1(13Z)/20:1(11Z)/20:5(5Z,8Z,11Z,14Z,17Z)) (PMID 22347399); TG(22:1(13Z)/20:1(11Z)/22:5(7Z,10Z,13Z,16Z,19Z)) (PMID 22347399); TG(22:1(13Z)/20:1(11Z)/22:6(4Z,7Z,10Z,13Z,16Z,19Z)) (PMID 22347399); TG(22:1(13Z)/20:1(11Z)/O-18:0) (PMID 22347399); TG(22:1(13Z)/20:3(5Z,8Z,11Z)/22:1(13Z)) (PMID 22347399); TG(22:1(13Z)/20:3(5Z,8Z,11Z)/24:1(15Z)) (PMID 22347399); TG(22:1(13Z)/20:3(5Z,8Z,11Z)/18:2(9Z,12Z)) (PMID 22347399); TG(22:1(13Z)/20:3(5Z,8Z,11Z)/18:3(6Z,9Z,12Z)) (PMID 22347399); TG(22:1(13Z)/20:3(5Z,8Z,11Z)/20:2n6) (PMID 22347399); TG(22:1(13Z)/20:3(5Z,8Z,11Z)/20:3n6) (PMID 22347399); TG(22:1(13Z)/20:3(5Z,8Z,11Z)/20:4(5Z,8Z,11Z,14Z)) (PMID 22347399); TG(22:1(13Z)/20:3(5Z,8Z,11Z)/22:2(13Z,16Z)) (PMID 22347399); TG(22:1(13Z)/20:3(5Z,8Z,11Z)/22:4(7Z,10Z,13Z,16Z)) (PMID 22347399); TG(22:1(13Z)/20:3(5Z,8Z,11Z)/22:5(4Z,7Z,10Z,13Z,16Z)) (PMID 22347399); TG(22:1(13Z)/20:3(5Z,8Z,11Z)/18:3(9Z,12Z,15Z)) (PMID 22347399); TG(22:1(13Z)/20:3(5Z,8Z,11Z)/18:4(6Z,9Z,12Z,15Z)) (PMID 22347399); TG(22:1(13Z)/20:3(5Z,8Z,11Z)/20:4(8Z,11Z,14Z,17Z)) (PMID 22347399); TG(22:1(13Z)/20:3(5Z,8Z,11Z)/20:5(5Z,8Z,11Z,14Z,17Z)) (PMID 22347399); TG(22:1(13Z)/20:3(5Z,8Z,11Z)/22:5(7Z,10Z,13Z,16Z,19Z)) (PMID 22347399); TG(22:1(13Z)/20:3(5Z,8Z,11Z)/22:6(4Z,7Z,10Z,13Z,16Z,19Z)) (PMID 22347399); TG(22:1(13Z)/20:3(5Z,8Z,11Z)/O-18:0) (PMID 22347399); Trierucin (PMID 22347399); TG(22:1(13Z)/22:1(13Z)/24:1(15Z)) (PMID 22347399); TG(22:1(13Z)/22:1(13Z)/18:2(9Z,12Z)) (PMID 22347399); TG(22:1(13Z)/22:1(13Z)/18:3(6Z,9Z,12Z)) (PMID 22347399); TG(22:1(13Z)/22:1(13Z)/20:2n6) (PMID 22347399); TG(22:1(13Z)/22:1(13Z)/20:3n6) (PMID 22347399); TG(22:1(13Z)/22:1(13Z)/20:4(5Z,8Z,11Z,14Z)) (PMID 22347399); TG(22:1(13Z)/22:1(13Z)/22:2(13Z,16Z)) (PMID 22347399); TG(22:1(13Z)/22:1(13Z)/22:4(7Z,10Z,13Z,16Z)) (PMID 22347399); TG(22:1(13Z)/22:1(13Z)/22:5(4Z,7Z,10Z,13Z,16Z)) (PMID 22347399); TG(22:1(13Z)/22:1(13Z)/18:3(9Z,12Z,15Z)) (PMID 22347399); TG(22:1(13Z)/22:1(13Z)/18:4(6Z,9Z,12Z,15Z)) (PMID 22347399); TG(22:1(13Z)/22:1(13Z)/20:4(8Z,11Z,14Z,17Z)) (PMID 22347399); TG(22:1(13Z)/22:1(13Z)/20:5(5Z,8Z,11Z,14Z,17Z)) (PMID 22347399); TG(22:1(13Z)/22:1(13Z)/22:5(7Z,10Z,13Z,16Z,19Z)) (PMID 22347399); TG(22:1(13Z)/22:1(13Z)/22:6(4Z,7Z,10Z,13Z,16Z,19Z)) (PMID 22347399); TG(22:1(13Z)/22:1(13Z)/O-18:0) (PMID 22347399); TG(22:1(13Z)/24:1(15Z)/22:1(13Z)) (PMID 22347399); TG(22:1(13Z)/24:1(15Z)/24:1(15Z)) (PMID 22347399); TG(22:1(13Z)/24:1(15Z)/18:2(9Z,12Z)) (PMID 22347399); TG(22:1(13Z)/24:1(15Z)/18:3(6Z,9Z,12Z)) (PMID 22347399); TG(22:1(13Z)/24:1(15Z)/20:2n6) (PMID 22347399); TG(22:1(13Z)/24:1(15Z)/20:3n6) (PMID 22347399); TG(22:1(13Z)/24:1(15Z)/20:4(5Z,8Z,11Z,14Z)) (PMID 22347399); TG(22:1(13Z)/24:1(15Z)/22:2(13Z,16Z)) (PMID 22347399); TG(22:1(13Z)/24:1(15Z)/22:4(7Z,10Z,13Z,16Z)) (PMID 22347399); TG(22:1(13Z)/24:1(15Z)/22:5(4Z,7Z,10Z,13Z,16Z)) (PMID 22347399); TG(22:1(13Z)/24:1(15Z)/18:3(9Z,12Z,15Z)) (PMID 22347399); TG(22:1(13Z)/24:1(15Z)/18:4(6Z,9Z,12Z,15Z)) (PMID 22347399); TG(22:1(13Z)/24:1(15Z)/20:4(8Z,11Z,14Z,17Z)) (PMID 22347399); TG(22:1(13Z)/24:1(15Z)/20:5(5Z,8Z,11Z,14Z,17Z)) (PMID 22347399); TG(22:1(13Z)/24:1(15Z)/22:5(7Z,10Z,13Z,16Z,19Z)) (PMID 22347399); TG(22:1(13Z)/24:1(15Z)/22:6(4Z,7Z,10Z,13Z,16Z,19Z)) (PMID 22347399); TG(22:1(13Z)/24:1(15Z)/O-18:0) (PMID 22347399); TG(22:1(13Z)/18:2(9Z,12Z)/22:1(13Z)) (PMID 22347399); TG(22:1(13Z)/18:2(9Z,12Z)/24:1(15Z)) (PMID 22347399); TG(22:1(13Z)/18:2(9Z,12Z)/18:2(9Z,12Z)) (PMID 22347399)